Phenylalanine metabolism in Gardnerella vaginalis
Subsystem of 2702.463 (emmamglass/bacterialvaginosis_interactions), a genome-scale metabolic model of Gardnerella vaginalis. It holds 6 reactions and 8 genes.
The model file names no subsystems; reactions are grouped by the subsystem or pathway that their identifiers have in BiGG, VMH, KEGG or MetaCyc, so a group may be only a fragment of its pathway.
Identifiers like lagg:B0E33_10030 are KEGG genes, often of other species, which seem to stand in for this genome's matching genes.

reaction | equation | compartment | EC | gene rule | PMID
rxn32389_c: 2-phenylacetamide amidohydrolase | 2-Phenylacetamide + H2O + H+ ⇌ PACT + NH3 | cytosol | 3.5.1.4 | lagg:B0E33_10030 | -
rxn30045_c: Phenylacetate-Coa Ligase | ATP + CoA + PACT → Phenylacetyl-CoA + PPi + AMP + 2 H+ | cytosol | 6.2.1.30 | dov:DSCO28_35770 or dwd:DSCW_47150 | -
rxn01004_c: Phenylpyruvate keto-enol-isomerase | Phenylpyruvate ⇌ enol-Phenylpyruvate | cytosol | 5.3.2.1 | nop:Nos7524_1812 | -
rxn01037_c: N-Benzoylglycine amidohydrolase | Hippurate + H2O ⇌ Glycine + Benzoate | cytosol | 3.5.1.32 | bstg:WT74_21855 | -
rxn38254_c: Phenylalanine Transaminase | L-Glutamate + Phenylpyruvate ⇌ 2-Oxoglutarate + L-Phenylalanine | cytosol | 2.6.1.1, 2.6.1.5, 2.6.1.57 | gvh:HMPREF9231_1230 or gvh:HMPREF9231_0222 | -
rxn32711_c: Acetaldehyde Dehydrogenase (Acetylating) | NAD + CoA + Acetaldehyde ⇌ NADH + Acetyl-CoA + H+ | cytosol | 1.2.1.10 | gvg:HMPREF0421_21285 | -